# Arginine biosynthesis - Paenibacillus polymyxa SQR-21
KEGG pathway ppq00220
Organism: Paenibacillus polymyxa SQR-21 (Prokaryotes > Bacteria > Bacilli > Paenibacillus)
Genes are placed on KEGG's reference pathway by orthology. The organism may not use every step.
Class: Metabolism > Amino acid metabolism

Ornithine biosynthesis, glutamate => ornithine (module M00028, complete in this genome):
(1) L-Glutamate => N-Acetyl-L-glutamate. Acetyl-CoA + L-Glutamate <=> CoA + N-Acetyl-L-glutamate (R00259, EC 2.3.1.1). Catalysed by amino-acid N-acetyltransferase: PPSQR21_034350; glutamate N-acetyltransferase / amino-acid N-acetyltransferase: argJ (PPSQR21_046350); N-acetylglutamate synthase: PPSQR21_039900.
(2) N-Acetyl-L-glutamate => N-Acetyl-L-glutamate 5-phosphate. ATP + N-Acetyl-L-glutamate <=> ADP + N-Acetyl-L-glutamate 5-phosphate (R02649, EC 2.7.2.8). Catalysed by acetylglutamate kinase: argB (PPSQR21_046340).
(3) N-Acetyl-L-glutamate 5-phosphate => N-Acetyl-L-glutamate 5-semialdehyde. N-Acetyl-L-glutamate 5-semialdehyde + Orthophosphate + NADP+ <=> N-Acetyl-L-glutamate 5-phosphate + NADPH + H+ (R03443, EC 1.2.1.38). Catalysed by N-acetyl-gamma-glutamyl-phosphate reductase: argC (PPSQR21_046360).
(4) N-Acetyl-L-glutamate 5-semialdehyde => N-Acetylornithine. N-Acetylornithine + 2-Oxoglutarate <=> N-Acetyl-L-glutamate 5-semialdehyde + L-Glutamate (R02283, EC 2.6.1.11). Catalysed by acetylornithine/N-succinyldiaminopimelate aminotransferase: argD (PPSQR21_046330).
(5) N-Acetylornithine <=> L-Ornithine. N-Acetylornithine + L-Glutamate <=> L-Ornithine + N-Acetyl-L-glutamate (R02282, EC 2.3.1.35). Catalysed by glutamate N-acetyltransferase / amino-acid N-acetyltransferase: argJ.

Arginine biosynthesis, ornithine => arginine (module M00844, complete in this genome):
(1) Carbamoyl phosphate + L-Ornithine => L-Citrulline. Carbamoyl phosphate + L-Ornithine <=> Orthophosphate + L-Citrulline (R01398, EC 2.1.3.3). Catalysed by ornithine carbamoyltransferase: argF (PPSQR21_046320).
(2) L-Citrulline + L-Aspartate => N-(L-Arginino)succinate. ATP + L-Citrulline + L-Aspartate <=> AMP + Diphosphate + N-(L-Arginino)succinate (R01954, EC 6.3.4.5). Catalysed by argininosuccinate synthase: argG (PPSQR21_046310).
(3) N-(L-Arginino)succinate => L-Arginine + Fumarate. N-(L-Arginino)succinate <=> Fumarate + L-Arginine (R01086, EC 4.3.2.1). Catalysed by argininosuccinate lyase: argH (PPSQR21_046300).

Ornithine-ammonia cycle (module M00978, partly present):
(1) Ammonia => L-Glutamine. ATP + L-Glutamate + Ammonia <=> ADP + Orthophosphate + L-Glutamine (R00253, EC 6.3.1.2). Catalysed by glutamine synthetase: glnA (PPSQR21_015530), PPSQR21_027700.
(2) L-Glutamine => Carbamoyl phosphate. 2 ATP + L-Glutamine + HCO3- + H2O <=> 2 ADP + Orthophosphate + L-Glutamate + Carbamoyl phosphate (R00575, EC 6.3.5.5). Catalysed by carbamoyl-phosphate synthase large subunit: carB (PPSQR21_033250); carbamoyl-phosphate synthase small subunit: carA (PPSQR21_033260).
(3) Carbamoyl phosphate => L-Citrulline. Reaction R01398 (argF), as in step 1 of module M00844.
(4) L-Citrulline => N-(L-Arginino)succinate. Reaction R01954 (argG), as in step 2 of module M00844.
(5) N-(L-Arginino)succinate => L-Arginine. Reaction R01086 (argH), as in step 3 of module M00844.
(6) L-Arginine => CO2 + Ammonia. Reaction R13308. No gene is listed for this step.

Further reactions:
- L-Arginine => L-Ornithine + Urea. L-Arginine + H2O <=> L-Ornithine + Urea (R00551, EC 3.5.3.1). Catalysed by arginase: speB (PPSQR21_005180), PPSQR21_039780.
- L-Glutamate <=> Ammonia. L-Glutamate + NADP+ + H2O <=> 2-Oxoglutarate + Ammonia + NADPH + H+ (R00248, EC 1.4.1.4). Catalysed by glutamate dehydrogenase (NADP+): gdhA (PPSQR21_036670).
- L-Arginine <=> L-Citrulline. 2 L-Arginine + 3 Reduced flavodoxin + 4 Oxygen <=> 2 L-Citrulline + 2 Nitric oxide + 3 Oxidized flavodoxin + 4 H2O (R11711, EC 1.14.14.47). Catalysed by nitric-oxide synthase, bacterial: PPSQR21_048330.
- L-Glutamine => Ammonia. L-Glutamine + H2O <=> L-Glutamate + Ammonia (R00256, EC 3.5.1.2, 6.3.5.5). Catalysed by glutaminase: glsA (PPSQR21_025970); carbamoyl-phosphate synthase large subunit: carB; carbamoyl-phosphate synthase small subunit: carA; phosphoribosylformylglycinamidine synthase subunit PurQ / glutaminase: purL (PPSQR21_008280).

Modules complete in this genome:
- Ornithine biosynthesis, glutamate => ornithine (M00028)
- Arginine biosynthesis, ornithine => arginine (M00844)
